One subsystem of Caccovivens_sp944383685_corn_gapFilled_adapted (ParkinsonLab/Chicken_microbiome), a genome-scale metabolic model of an organism or community that the file does not name: 18 reactions and 7 genes.

1. 2-phospho-D-glycerate hydro-lyase (phosphoenolpyruvate-forming), EC 4.2.1.11
   2-Phospho-D-glycerate <-> H2O + Phosphoenolpyruvate  (cytosol)
   Genes: k141_53_2047_3309

2. ATP:pyruvate 2-O-phosphotransferase, EC 2.7.1.40
   ADP + H+ + Phosphoenolpyruvate -> ATP + Pyruvate  (cytosol)
   Genes: k141_68_4067_2682

3. GTP:pyruvate 2-O-phosphotransferase, EC 2.7.1.40
   H+ + Phosphoenolpyruvate + GDP -> Pyruvate + GTP  (cytosol)
   Genes: k141_68_4067_2682

4. CTP:pyruvate 2-O-phosphotransferase, EC 2.7.1.40
   H+ + Phosphoenolpyruvate + CDP -> Pyruvate + CTP  (cytosol)
   Genes: k141_68_4067_2682

5. UTP:pyruvate 2-O-phosphotransferase, EC 2.7.1.40
   H+ + Phosphoenolpyruvate + UDP -> Pyruvate + UTP  (cytosol)
   Genes: k141_68_4067_2682

6. ITP:pyruvate 2-O-phosphotransferase, EC 2.7.1.40
   H+ + Phosphoenolpyruvate + IDP -> Pyruvate + ITP  (cytosol)
   Genes: k141_68_4067_2682

7. dATP:pyruvate 2-O-phosphotransferase, EC 2.7.1.40
   H+ + Phosphoenolpyruvate + dADP -> Pyruvate + dATP  (cytosol)
   Genes: k141_68_4067_2682

8. dGTP:pyruvate 2-O-phosphotransferase, EC 2.7.1.40
   H+ + Phosphoenolpyruvate + dGDP -> Pyruvate + dGTP  (cytosol)
   Genes: k141_68_4067_2682

9. NTP:pyruvate O2-phosphotransferase, EC 2.7.1.40
   H+ + Phosphoenolpyruvate + NDP -> Pyruvate + NTP  (cytosol)
   Genes: k141_68_4067_2682

10. D-fructose-1,6-bisphosphate D-glyceraldehyde-3-phosphate-lyase (glycerone-phosphate-forming), EC 4.1.2.13, 4.1.2.7
   D-fructose-1,6-bisphosphate <-> Glyceraldehyde3-phosphate + Glycerone-phosphate  (cytosol)
   Genes: k141_134_1520_633

11. D-glyceraldehyde-3-phosphate aldose-ketose-isomerase, EC 5.3.1.1
   Glyceraldehyde3-phosphate <-> Glycerone-phosphate  (cytosol)
   Genes: k141_123_19356_18637

12. Sedoheptulose 1,7-bisphosphate D-glyceraldehyde-3-phosphate-lyase, EC 4.1.2.13, 4.1.2.7
   Sedoheptulose 1,7-bisphosphate <-> Glycerone-phosphate + D-Erythrose4-phosphate  (cytosol)
   Genes: k141_134_1520_633

13. D-Fructose 1-phosphate D-glyceraldehyde-3-phosphate-lyase, EC 4.1.2.13, 4.1.2.7
   D-fructose-1-phosphate <-> Glycerone-phosphate + D-Glyceraldehyde  (cytosol)
   Genes: k141_134_1520_633

14. beta-D-fructose-1,6-bisphosphate D-glyceraldehyde-3-phosphate-lyase (glycerone-phosphate-forming), EC 4.1.2.13, 4.1.2.7
   1,6-di-O-phosphonato-beta-D-fructofuranose <-> Glyceraldehyde3-phosphate + Glycerone-phosphate  (cytosol)
   Genes: k141_134_1520_633

15. D-Glyceraldehyde-3-phosphate:NAD+ oxidoreductase(phosphorylating), EC 1.2.1.12
   Phosphate + NAD + Glyceraldehyde3-phosphate <-> H+ + NADH + 1,3-Bisphospho-D-glycerate  (cytosol)
   Genes: k141_143_5079_4072

16. ATP:3-phospho-D-glycerate 1-phosphotransferase, EC 2.7.2.3
   ATP + 3-Phosphoglycerate <-> ADP + 1,3-Bisphospho-D-glycerate  (cytosol)
   Genes: k141_123_20557_19406

17. 2-Phospho-D-glycerate 2,3-phosphomutase, EC 5.4.2.12
   2-Phospho-D-glycerate <-> 3-Phosphoglycerate  (cytosol)
   Genes: k141_166_17231_18607

18. 3-Phospho-D-erythronate hydro-lyase, EC 4.2.1.11
   3-Phospho-D-erythronate <-> H2O + Phosphoenol-4-deoxy-3-tetrulosonate  (cytosol)
   Genes: k141_53_2047_3309

Subsystem: glycolysis III (from glucose)